Cobalamin transport and metabolism - Corynebacterium pseudotuberculosis 258
KEGG pathway coe04980
Organism: Corynebacterium pseudotuberculosis 258 (Prokaryotes > Bacteria > Actinomycetota > Corynebacterium)
The steps and any description are KEGG's general ones. This genome's genes are matched to them by orthology.
Class: Organismal Systems > Digestive system

Interactions and regulation (reference wiring, genes placed by orthology)
  CP258_08780 [MMAB] activates Cob(II)alamin by binding.
  Cobamide coenzyme activates scpA/CP258_05545 [MUT].
  Cobamide coenzyme binds meaB.
  meaB binds scpA/CP258_05545 [MUT].

Genes
  CP258_08780: cob(I)yrinic acid a,c-diamide adenosyltransferase [K00798; EC 2.5.1.17]
  meaB (CP258_05535): methylmalonyl Co-A mutase-associated GTPase MeaB [K07588; EC 3.6.5.-]
  scpA (CP258_05540): methylmalonyl-CoA mutase [K01847; EC 5.4.99.2]
  CP258_05545: methylmalonyl-CoA mutase [K01847; EC 5.4.99.2]
  metH (CP258_05450): methionine synthase [K00548; EC 2.1.1.13]
